# 2-Oxocarboxylic acid metabolism - Pseudoalteromonas carrageenovora
KEGG pathway pcar01210
Organism: Pseudoalteromonas carrageenovora (Prokaryotes > Bacteria > other Gammaproteobacteria > Pseudoalteromonas)
Derived from the reference map by orthology, which does not show that the pathway is active here.
Class: Pathway map

[Valine/isoleucine biosynthesis, pyruvate => valine / 2-oxobutanoate => isoleucine (module M00019, complete in this genome)]
1. Pyruvate => (S)-2-Acetolactate. (S)-2-Acetolactate + CO2 <=> 2 Pyruvate (R00226, EC 2.2.1.6). Catalysed by acetolactate synthase I/II/III large subunit: PC2016_0289, PC2016_3280; acetolactate synthase I/III small subunit: PC2016_3281; acetolactate synthase II small subunit: PC2016_0290.
2. (S)-2-Acetolactate <=> 3-Hydroxy-3-methyl-2-oxobutanoic acid (R05071, EC 1.1.1.86). Catalysed by ketol-acid reductoisomerase: PC2016_2234.
3. 3-Hydroxy-3-methyl-2-oxobutanoic acid => (R)-2,3-Dihydroxy-3-methylbutanoate. (R)-2,3-Dihydroxy-3-methylbutanoate + NADP+ <=> 3-Hydroxy-3-methyl-2-oxobutanoic acid + NADPH + H+ (R04440, EC 1.1.1.86). Catalysed by ketol-acid reductoisomerase: PC2016_2234.
* Alternative to steps 2-3: (S)-2-Acetolactate => (R)-2,3-Dihydroxy-3-methylbutanoate. (R)-2,3-Dihydroxy-3-methylbutanoate + NADP+ <=> (S)-2-Acetolactate + NADPH + H+ (R04439, EC 1.1.1.86). Catalysed by ketol-acid reductoisomerase: PC2016_2234.
4. (R)-2,3-Dihydroxy-3-methylbutanoate => 3-Methyl-2-oxobutanoic acid. (R)-2,3-Dihydroxy-3-methylbutanoate <=> 3-Methyl-2-oxobutanoic acid + H2O (R04441, EC 4.2.1.9). Catalysed by dihydroxy-acid dehydratase: PC2016_0291.
5. 3-Methyl-2-oxobutanoic acid <=> L-Valine. L-Valine + 2-Oxoglutarate <=> 3-Methyl-2-oxobutanoic acid + L-Glutamate (R01214, EC 2.6.1.42). Catalysed by branched-chain amino acid aminotransferase: PC2016_1314.
6. New starting compound: 2-Oxobutanoate => (S)-2-Aceto-2-hydroxybutanoate. Pyruvate + 2-Oxobutanoate <=> (S)-2-Aceto-2-hydroxybutanoate + CO2 (R08648, EC 2.2.1.6). Catalysed by acetolactate synthase I/II/III large subunit: PC2016_0289, PC2016_3280; acetolactate synthase I/III small subunit: PC2016_3281; acetolactate synthase II small subunit: PC2016_0290.
7. (S)-2-Aceto-2-hydroxybutanoate <=> (R)-3-Hydroxy-3-methyl-2-oxopentanoate (R05069, EC 1.1.1.86). Catalysed by ketol-acid reductoisomerase: PC2016_2234.
8. (R)-3-Hydroxy-3-methyl-2-oxopentanoate => (R)-2,3-Dihydroxy-3-methylpentanoate. (R)-2,3-Dihydroxy-3-methylpentanoate + NADP+ <=> (R)-3-Hydroxy-3-methyl-2-oxopentanoate + NADPH + H+ (R05068, EC 1.1.1.86). Catalysed by ketol-acid reductoisomerase: PC2016_2234.
9. (R)-2,3-Dihydroxy-3-methylpentanoate => (S)-3-Methyl-2-oxopentanoic acid. (R)-2,3-Dihydroxy-3-methylpentanoate <=> (S)-3-Methyl-2-oxopentanoic acid + H2O (R05070, EC 4.2.1.9). Catalysed by dihydroxy-acid dehydratase: PC2016_0291.
10. (S)-3-Methyl-2-oxopentanoic acid <=> L-Isoleucine. L-Isoleucine + 2-Oxoglutarate <=> (S)-3-Methyl-2-oxopentanoic acid + L-Glutamate (R02199, EC 2.6.1.42). Catalysed by branched-chain amino acid aminotransferase: PC2016_1314.

[Citrate cycle, first carbon oxidation, oxaloacetate => 2-oxoglutarate (module M00010, complete in this genome)]
1. Oxaloacetate + Acetyl-CoA => Citrate. Citrate + CoA <=> Acetyl-CoA + H2O + Oxaloacetate (R00351, EC 2.3.3.1, 2.3.3.5). Catalysed by citrate synthase: PC2016_1725; 2-methylcitrate synthase: PC2016_1854.
2. Citrate => Isocitrate. Citrate <=> cis-Aconitate + H2O (R01325, EC 4.2.1.3). Catalysed by aconitate hydratase 2 / 2-methylisocitrate dehydratase: PC2016_2972; aconitate hydratase A / 2-methylisocitrate dehydratase: PC2016_3000. Then: Isocitrate <=> cis-Aconitate + H2O (R01900, EC 4.2.1.3). Catalysed by aconitate hydratase 2 / 2-methylisocitrate dehydratase: PC2016_2972; aconitate hydratase A / 2-methylisocitrate dehydratase: PC2016_3000. Alternatively: Citrate <=> Isocitrate (R01324, EC 4.2.1.3). Catalysed by aconitate hydratase 2 / 2-methylisocitrate dehydratase: PC2016_2972; aconitate hydratase A / 2-methylisocitrate dehydratase: PC2016_3000.
3. Isocitrate => 2-Oxoglutarate. Isocitrate + NADP+ <=> Oxalosuccinate + NADPH + H+ (R01899, EC 1.1.1.42). Catalysed by isocitrate dehydrogenase: PC2016_1352, PC2016_1806. Then: Oxalosuccinate <=> 2-Oxoglutarate + CO2 (R00268, EC 1.1.1.42). Catalysed by isocitrate dehydrogenase: PC2016_1352, PC2016_1806. Alternatively: Isocitrate + NADP+ <=> 2-Oxoglutarate + CO2 + NADPH + H+ (R00267, EC 1.1.1.42). Catalysed by isocitrate dehydrogenase: PC2016_1352, PC2016_1806. Alternatively: Isocitrate + NAD+ <=> 2-Oxoglutarate + CO2 + NADH + H+ (R00709, EC 1.1.1.41). Catalysed by isocitrate dehydrogenase (NAD+): PC2016_3278.

[Ornithine biosynthesis, glutamate => ornithine (module M00028, complete in this genome)]
1. L-Glutamate => N-Acetyl-L-glutamate. Acetyl-CoA + L-Glutamate <=> CoA + N-Acetyl-L-glutamate (R00259, EC 2.3.1.1). Catalysed by argininosuccinate lyase / amino-acid N-acetyltransferase: PC2016_2474.
2. N-Acetyl-L-glutamate => N-Acetyl-L-glutamate 5-phosphate. ATP + N-Acetyl-L-glutamate <=> ADP + N-Acetyl-L-glutamate 5-phosphate (R02649, EC 2.7.2.8). Catalysed by acetylglutamate kinase: PC2016_2477.
3. N-Acetyl-L-glutamate 5-phosphate => N-Acetyl-L-glutamate 5-semialdehyde. N-Acetyl-L-glutamate 5-semialdehyde + Orthophosphate + NADP+ <=> N-Acetyl-L-glutamate 5-phosphate + NADPH + H+ (R03443, EC 1.2.1.38). Catalysed by N-acetyl-gamma-glutamyl-phosphate reductase: PC2016_2478.
4. N-Acetyl-L-glutamate 5-semialdehyde => N-Acetylornithine. N-Acetylornithine + 2-Oxoglutarate <=> N-Acetyl-L-glutamate 5-semialdehyde + L-Glutamate (R02283, EC 2.6.1.11). Catalysed by acetylornithine/N-succinyldiaminopimelate aminotransferase: PC2016_2945, PC2016_3323.
5. N-Acetylornithine => L-Ornithine. N-Acetylornithine + H2O <=> Acetate + L-Ornithine (R00669, EC 3.5.1.16). Catalysed by acetylornithine deacetylase: PC2016_2479.

[Leucine biosynthesis, 2-oxoisovalerate => 2-oxoisocaproate (module M00432, complete in this genome)]
1. 3-Methyl-2-oxobutanoic acid + Acetyl-CoA => alpha-Isopropylmalate. alpha-Isopropylmalate + CoA <=> Acetyl-CoA + 3-Methyl-2-oxobutanoic acid + H2O (R01213, EC 2.3.3.13). Catalysed by 2-isopropylmalate synthase: PC2016_0130.
2. alpha-Isopropylmalate => (2R,3S)-3-Isopropylmalate. alpha-Isopropylmalate <=> 2-Isopropylmaleate + H2O (R03968, EC 4.2.1.33). Catalysed by 3-isopropylmalate/(R)-2-methylmalate dehydratase large subunit: PC2016_0132; 3-isopropylmalate/(R)-2-methylmalate dehydratase small subunit: PC2016_0133. Then: (2R,3S)-3-Isopropylmalate <=> 2-Isopropylmaleate + H2O (R04001, EC 4.2.1.33). Catalysed by 3-isopropylmalate/(R)-2-methylmalate dehydratase large subunit: PC2016_0132; 3-isopropylmalate/(R)-2-methylmalate dehydratase small subunit: PC2016_0133.
3. (2R,3S)-3-Isopropylmalate => 4-Methyl-2-oxopentanoate. (2R,3S)-3-Isopropylmalate + NAD+ <=> (2S)-2-Isopropyl-3-oxosuccinate + NADH + H+ (R04426, EC 1.1.1.85). Catalysed by 3-isopropylmalate dehydrogenase: PC2016_0131. Then: 4-Methyl-2-oxopentanoate + CO2 <=> (2S)-2-Isopropyl-3-oxosuccinate (R01652). Non-enzymatic.

[Isoleucine biosynthesis, pyruvate => 2-oxobutanoate (module M00535, partly present)]
1. Pyruvate => (R)-2-Methylmalate. Reaction R07399. No gene is listed for this step.
2. (R)-2-Methylmalate => 2-Methylmaleate. (R)-2-Methylmalate <=> 2-Methylmaleate + H2O (R03896, EC 4.2.1.35). Catalysed by 3-isopropylmalate/(R)-2-methylmalate dehydratase large subunit: PC2016_0132; 3-isopropylmalate/(R)-2-methylmalate dehydratase small subunit: PC2016_0133.
3. 2-Methylmaleate => D-erythro-3-Methylmalate. 2-Methylmaleate + H2O <=> D-erythro-3-Methylmalate (R03898, EC 4.2.1.35). Catalysed by 3-isopropylmalate/(R)-2-methylmalate dehydratase large subunit: PC2016_0132; 3-isopropylmalate/(R)-2-methylmalate dehydratase small subunit: PC2016_0133.
4. D-erythro-3-Methylmalate => 2-Oxobutanoate. 2-Oxobutanoate + CO2 + NADH + H+ <=> D-erythro-3-Methylmalate + NAD+ (R00994, EC 1.1.1.85). Catalysed by 3-isopropylmalate dehydrogenase: PC2016_0131.

[Further reactions]
* L-Aspartate => 4-Phospho-L-aspartate. ATP + L-Aspartate <=> ADP + 4-Phospho-L-aspartate (R00480, EC 2.7.2.4). Catalysed by aspartate kinase: PC2016_1272, PC2016_2644.
* 4-Phospho-L-aspartate => L-Aspartate 4-semialdehyde. L-Aspartate 4-semialdehyde + Orthophosphate + NADP+ <=> 4-Phospho-L-aspartate + NADPH + H+ (R02291, EC 1.2.1.11). Catalysed by aspartate-semialdehyde dehydrogenase: PC2016_2202, PC2016_3211.
* 2-Oxoglutarate <=> L-Glutamate. L-Alanine + 2-Oxoglutarate <=> Pyruvate + L-Glutamate (R00258, EC 2.6.1.2). Catalysed by alanine-synthesizing transaminase: PC2016_1370.
* Links 2-Oxoglutarate + L-Phenylalanine and L-Glutamate + Phenylpyruvate. L-Phenylalanine + 2-Oxoglutarate <=> Phenylpyruvate + L-Glutamate (R00694, EC 2.6.1.1). Catalysed by aspartate aminotransferase: PC2016_2277.
* Links 2-Oxoglutarate + L-Tyrosine and L-Glutamate + 3-(4-Hydroxyphenyl)pyruvate. L-Tyrosine + 2-Oxoglutarate <=> 3-(4-Hydroxyphenyl)pyruvate + L-Glutamate (R00734, EC 2.6.1.1). Catalysed by aspartate aminotransferase: PC2016_2277.
* 2-Oxoglutarate => Succinyl-CoA. 2-Oxoglutarate + CoA + NAD+ <=> Succinyl-CoA + CO2 + NADH + H+ (R08549, EC 1.2.1.105). Catalysed by 2-oxoglutarate dehydrogenase E1 component: PC2016_1720; dihydrolipoyl dehydrogenase: PC2016_2392, PC2016_2785; 2-oxoglutarate dehydrogenase E2 component (dihydrolipoamide succinyltransferase): PC2016_1719.
* 2-Oxoadipate => Glutaryl-CoA. 2-Oxoadipate + CoA + NAD+ <=> Glutaryl-CoA + CO2 + NADH + H+ (R01933, EC 1.2.1.-). Catalysed by dihydrolipoyl dehydrogenase: PC2016_2392, PC2016_2785; 2-oxoglutarate dehydrogenase E2 component (dihydrolipoamide succinyltransferase): PC2016_1719.
* Pyruvate => Acetyl-CoA. Pyruvate + CoA + NAD+ <=> Acetyl-CoA + CO2 + NADH + H+ (R00209, EC 1.2.1.104). Catalysed by pyruvate dehydrogenase E1 component: PC2016_2787; dihydrolipoyl dehydrogenase: PC2016_2392, PC2016_2785; pyruvate dehydrogenase E2 component (dihydrolipoyllysine-residue acetyltransferase): PC2016_2786.
* 3-Methyl-2-oxobutanoic acid => 2-Methylpropanoyl-CoA. 3-Methyl-2-oxobutanoic acid + CoA + NAD+ <=> 2-Methylpropanoyl-CoA + CO2 + NADH + H+ (R01210, EC 1.2.1.25). Catalysed by 2-oxoisovalerate dehydrogenase E1 component subunit alpha: PC2016_1705; 2-oxoisovalerate dehydrogenase E1 component subunit beta: PC2016_1704; dihydrolipoyl dehydrogenase: PC2016_2392, PC2016_2785; 2-oxoisovalerate dehydrogenase E2 component (dihydrolipoyl transacylase): PC2016_1703.
* 2-Oxobutanoate <=> (S)-2-Aminobutanoate. (S)-2-Aminobutanoate + 2-Oxoglutarate <=> 2-Oxobutanoate + L-Glutamate (R10991, EC 2.6.1.42). Catalysed by branched-chain amino acid aminotransferase: PC2016_1314.
* (S)-3-Methyl-2-oxopentanoic acid => (S)-2-Methylbutanoyl-CoA. (S)-3-Methyl-2-oxopentanoic acid + CoA + NAD+ <=> (S)-2-Methylbutanoyl-CoA + CO2 + NADH + H+ (R03171, EC 1.2.1.25). Catalysed by 2-oxoisovalerate dehydrogenase E1 component subunit alpha: PC2016_1705; 2-oxoisovalerate dehydrogenase E1 component subunit beta: PC2016_1704; dihydrolipoyl dehydrogenase: PC2016_2392, PC2016_2785; 2-oxoisovalerate dehydrogenase E2 component (dihydrolipoyl transacylase): PC2016_1703.
* Oxaloacetate <=> L-Aspartate. L-Aspartate + 2-Oxoglutarate <=> Oxaloacetate + L-Glutamate (R00355, EC 2.6.1.1). Catalysed by aspartate aminotransferase: PC2016_2277.
* alpha-Isopropylmalate => (2R,3S)-3-Isopropylmalate. (2R,3S)-3-Isopropylmalate <=> alpha-Isopropylmalate (R10170, EC 4.2.1.33). Catalysed by 3-isopropylmalate/(R)-2-methylmalate dehydratase large subunit: PC2016_0132; 3-isopropylmalate/(R)-2-methylmalate dehydratase small subunit: PC2016_0133.
* (2R,3S)-3-Isopropylmalate => 4-Methyl-2-oxopentanoate. (2R,3S)-3-Isopropylmalate + NAD+ <=> 4-Methyl-2-oxopentanoate + CO2 + NADH + H+ (R10052, EC 1.1.1.85). Catalysed by 3-isopropylmalate dehydrogenase: PC2016_0131.
* 4-Methyl-2-oxopentanoate <=> L-Leucine. L-Leucine + 2-Oxoglutarate <=> 4-Methyl-2-oxopentanoate + L-Glutamate (R01090, EC 2.6.1.42). Catalysed by branched-chain amino acid aminotransferase: PC2016_1314.
* 4-Methyl-2-oxopentanoate => 3-Methylbutanoyl-CoA. 4-Methyl-2-oxopentanoate + CoA + NAD+ <=> 3-Methylbutanoyl-CoA + CO2 + NADH + H+ (R01651, EC 1.2.1.25). Catalysed by 2-oxoisovalerate dehydrogenase E1 component subunit alpha: PC2016_1705; 2-oxoisovalerate dehydrogenase E1 component subunit beta: PC2016_1704; dihydrolipoyl dehydrogenase: PC2016_2392, PC2016_2785; 2-oxoisovalerate dehydrogenase E2 component (dihydrolipoyl transacylase): PC2016_1703.
* 2-(2'-Methylthio)ethylmalic acid <=> 3-(2'-Methylthio)ethylmalic acid (R08620, EC 4.2.1.170). Catalysed by 3-isopropylmalate/(R)-2-methylmalate dehydratase large subunit: PC2016_0132.
* Links 2-Oxo-5-methylthiopentanoic acid and Homomethionine. 2-Oxo-5-methylthiopentanoic acid + L-Amino acid <=> Homomethionine + 2-Oxo acid (R08622, EC 2.6.1.-). Catalysed by branched-chain amino acid aminotransferase: PC2016_1314.
* 2-(3'-Methylthio)propylmalic acid <=> 3-(3'-Methylthio)propylmalic acid (R08624, EC 4.2.1.170). Catalysed by 3-isopropylmalate/(R)-2-methylmalate dehydratase large subunit: PC2016_0132.
* Links 2-Oxo-6-methylthiohexanoic acid and Dihomomethionine. 2-Oxo-6-methylthiohexanoic acid + L-Amino acid <=> Dihomomethionine + 2-Oxo acid (R08626, EC 2.6.1.-). Catalysed by branched-chain amino acid aminotransferase: PC2016_1314.
* 2-(4'-Methylthio)butylmalic acid <=> 3-(4'-Methylthio)butylmalic acid (R08628, EC 4.2.1.170). Catalysed by 3-isopropylmalate/(R)-2-methylmalate dehydratase large subunit: PC2016_0132.
* 2-(5'-Methylthio)pentylmalic acid <=> 3-(5'-Methylthio)pentylmalic acid (R08634, EC 4.2.1.170). Catalysed by 3-isopropylmalate/(R)-2-methylmalate dehydratase large subunit: PC2016_0132.
* 2-(6'-Methylthio)hexylmalic acid <=> 3-(6'-Methylthio)hexylmalic acid (R08641, EC 4.2.1.170). Catalysed by 3-isopropylmalate/(R)-2-methylmalate dehydratase large subunit: PC2016_0132.
* 2-(7'-Methylthio)heptylmalic acid <=> 3-(7'-Methylthio)heptylmalic acid (R08645, EC 4.2.1.170). Catalysed by 3-isopropylmalate/(R)-2-methylmalate dehydratase large subunit: PC2016_0132.

[Modules complete in this genome]
* Valine/isoleucine biosynthesis, pyruvate => valine / 2-oxobutanoate => isoleucine (M00019)
* Ornithine biosynthesis, glutamate => ornithine (M00028)
* Citrate cycle, first carbon oxidation, oxaloacetate => 2-oxoglutarate (M00010)
* Citrate cycle, second carbon oxidation, 2-oxoglutarate => oxaloacetate (M00011)
* Leucine biosynthesis, 2-oxoisovalerate => 2-oxoisocaproate (M00432)
* Pyruvate oxidation, pyruvate => acetyl-CoA (M00307)
